Organism: Escherichia coli
Category: Metabolite Pathway / Metabolic

Description:
Phospholipids are membrane components in E. coli. The major phospholipids of E. coli are phosphatidylethanolamine, phosphatidylglycerol, and cardiolipin. All phospholipids contain sn-glycerol-3-phosphate esterified with fatty acids at the sn-1 and sn-2 positions. The reaction starts from a glycerone phosphate (dihydroxyacetone phosphate) produced in glycolysis. The glycerone phosphate is transformed into an sn-glycerol 3-phosphate (glycerol 3 phosphate) by NADPH-driven glycerol-3-phosphate dehydrogenase. sn-Glycerol 3-phosphate is transformed to a 1-acyl-sn-glycerol 3-phosphate (lysophosphatidic acid). This can be achieved by an sn-glycerol-3-phosphate acyltransferase that interacts either with a long-chain acyl-CoA or with an acyl-[acp]. The 1-acyl-sn-glycerol 3-phosphate is transformed into a 1,2-diacyl-sn-glycerol 3-phosphate (phosphatidic acid) through a 1-acylglycerol-3-phosphate O-acyltransferase. This compound is then converted into a CPD-diacylglycerol through a CTP phosphatidate cytididyltransferase. CPD-diacylglycerol can be transformed either into an L-1-phosphatidylserine or an L-1-phosphatidylglycerol-phosphate through a phosphatidylserine synthase or a phosphatidylglycerophosphate synthase, respectively. The L-1-phosphatidylserine transforms into L-1-phosphatidylethanolamine through a phosphatidylserine decarboxylase. On the other hand, L-1-phosphatidylglycerol-phosphate gets transformed into an L-1-phosphatidyl-glycerol through a phosphatidylglycerophosphatase. These 2 products combine to produce a cardiolipin and an ethanolamine. The L-1 phosphatidyl-glycerol can also interact with cardiolipin synthase resulting in a glycerol and a cardiolipin.

Proteins:
1-acyl-sn-glycerol-3-phosphate acyltransferase (plsC, P26647); Glycerol-3-phosphate dehydrogenase [NAD(P)+] (gpsA, P0A6S7); Phosphatidylglycerophosphatase A (pgpA, P18200); CDP-diacylglycerol--serine O-phosphatidyltransferase (pssA, P23830); Acyl carrier protein (acpP, P0A6A8); Glycerol-3-phosphate acyltransferase (plsB, P0A7A7); CDP-diacylglycerol--glycerol-3-phosphate 3-phosphatidyltransferase (pgsA, P0ABF8); cardiolipin synthase c (clsC, P75919); Phosphatidate cytidylyltransferase (cdsA, P0ABG1); Phosphatidylserine decarboxylase proenzyme (psd, P0A8K1); Phosphatidylglycerophosphatase B (pgpB, P0A924)

Metabolites:
CDP-DG(18:1(9Z)/18:1(9Z)); CDP-DG(19:1(9Z)/18:1(9Z)); CL(15:0cyclo/18:1(9Z)/15:0cyclo/18:1(9Z)); Carbon dioxide; Coenzyme A; Cytidine monophosphate; Cytidine triphosphate; DG(15:0cyclo/18:1(9Z)/0:0); DG(19:1(9Z)/18:1(9Z)/0:0); Dihydroxyacetone phosphate; Ethanolamine; Glycerol 3-phosphate; Hydrogen Ion; L-Serine; LPA(18:1(9Z)/0:0); NADP; NADPH; Octadecenoyl-CoA (N-C18:1CoA); PE(15:0/15:0); PG(18:1(9Z)/18:1(9Z)); PGP(18:1(9Z)/18:1(9Z)); PS(16:0/14:1(9Z)); PS(19:iso/18:1(9Z)); Phosphate; Pyrophosphate; Stearoyl-CoA; Water

Steps:
1. Dihydroxyacetone phosphate + Hydrogen Ion + NADPH => NADP + Glycerol 3-phosphate; catalysed by glycerol-3-phosphate dehydrogenase (aerobic) (gpsA); EC 1.1.1.94
2. Acyl carrier protein (acpP) + Glycerol 3-phosphate => Acyl carrier protein (acpP) + LPA(18:1(9Z)/0:0); catalysed by Glycerol-3-phosphate acyltransferase (plsB)
3. LPA(18:1(9Z)/0:0) + Stearoyl-CoA => Coenzyme A + DG(19:1(9Z)/18:1(9Z)/0:0); catalysed by 1-acyl-sn-glycerol-3-phosphate acyltransferase (plsC)
4. Acyl carrier protein (acpP) + LPA(18:1(9Z)/0:0) => Acyl carrier protein (acpP) + DG(19:1(9Z)/18:1(9Z)/0:0); catalysed by 1-acyl-sn-glycerol-3-phosphate acyltransferase (plsC)
5. Octadecenoyl-CoA (N-C18:1CoA) + Glycerol 3-phosphate => Coenzyme A + LPA(18:1(9Z)/0:0); catalysed by Glycerol-3-phosphate acyltransferase (plsB)
6. CDP-DG(19:1(9Z)/18:1(9Z)) + Glycerol 3-phosphate => Cytidine monophosphate + Hydrogen Ion + PGP(18:1(9Z)/18:1(9Z)); catalysed by CDP-diacylglycerol--glycerol-3-phosphate 3-phosphatidyltransferase (pgsA)
7. Water + PGP(18:1(9Z)/18:1(9Z)) => PG(18:1(9Z)/18:1(9Z)) + Phosphate; catalysed by phosphatidylglycerophosphatase (pgpB, pgpA)
8. Hydrogen Ion + PS(16:0/14:1(9Z)) => Carbon dioxide + PE(15:0/15:0); catalysed by Phosphatidylserine decarboxylase proenzyme (psd)
9. PG(18:1(9Z)/18:1(9Z)) + PE(15:0/15:0) => Ethanolamine + CL(15:0cyclo/18:1(9Z)/15:0cyclo/18:1(9Z)); catalysed by cardiolipin synthase c (clsC)
10. CDP-DG(19:1(9Z)/18:1(9Z)) + L-Serine => Cytidine monophosphate + Hydrogen Ion + PS(19:iso/18:1(9Z)); catalysed by CDP-diacylglycerol--serine O-phosphatidyltransferase (pssA)
11. Cytidine triphosphate + 2 DG(15:0cyclo/18:1(9Z)/0:0) + Hydrogen Ion => 2 CDP-DG(18:1(9Z)/18:1(9Z)) + Pyrophosphate; catalysed by Phosphatidate cytidylyltransferase (cdsA); EC 2.7.7.41

Linked pathways:
glycolysis and pyruvate dehydrogenase (SMP00807)

References:
PMID 26443744, PMID 8041620, PMID 9278503, PMID 16738553, PMID 10074094, PMID 6251087, PMID 6997313, PMID 1557036, PMID 2995358, PMID 2002065, PMID 9205837, PMID 3042771, PMID 7610040, PMID 3003065, PMID 8195097, PMID 9097040, PMID 2846511, PMID 8940025

Pathway: Phospholipid Biosynthesis CL(15:0cycw5/18:1(9Z)/15:0cycw5/18:1(9Z)) (SMP0001179, PW001163)